AGORA2 Staphylococcus aureus M1248: Biotin metabolism
Organism: Staphylococcus aureus M1248
4 reactions and 5 genes.

1. 8-amino-7-oxononanoate synthase, EC 2.3.1.47
   L-alanine + proton + Pimeloyl-CoA <=> 8-Amino-7-oxononanoate + Carbon dioxide + Coenzyme A  (cytosol)

2. adenosylmethionine-8-amino-7-oxononanoate transaminase, EC 2.6.1.62
   8-Amino-7-oxononanoate + S-Adenosyl-L-methionine <=> S-Adenosyl-4-methylthio-2-oxobutanoate + 7,8-Diaminononanoate  (cytosol)
   Genes: 1158479.3.2336.peg

3. biotin-carboxyl-carrier-protein:carbon-dioxide ligase (ADP-forming)
   Holocarboxylase (biotin covalent bound to Lys residue of apoC) + ATP + Bicarbonate => ADP + Carboxybiotin-carboxyl-carrier protein + proton + hydrogenphosphate  (cytosol)
   Genes: unknown gene and U7C_RS11045 and U7C_RS10705 and U7C_RS11050

4. Biotin synthase, EC 2.8.1.6
   S-Adenosyl-L-methionine + Dethiobiotin + Sulfur => Biotin + 5-Deoxyadenosine + proton + L-methionine  (cytosol)
   Genes: 1158479.3.2335.peg

Genes: 1158479.3.2336.peg, U7C_RS11045, U7C_RS10705, U7C_RS11050, 1158479.3.2335.peg